Exchange and demand reactions in Coccomyxa subellipsoidea
Subsystem of Coccomyxa_subellipsoidea_C-169_SEED_model (dengxiao01/model_contorl), a genome-scale metabolic model of Coccomyxa subellipsoidea. It holds 18 reactions.

Boundary reactions, mitochondria_0, both ways: S-Adenosyl-4-methylthio-2-oxobutanoate; S-Adenosyl-4-methylthio-2-oxobutanoate.
Boundary reactions, extracellular_0, both ways: K+; Sulfate; H2O; CO2; O2; Urea; H+; Cl-; Nitrite; Nitrate; Phosphate; Sucrose; NH3; CO; hn.
Boundary reactions, cytosol_0, both ways: Biomass.